Path2Models BMID000000141887: Chlorocyclohexane and chlorobenzene degradation
Organism: Frankia alni (strain ACN14a)
13 reactions and 12 genes.
The model assigns no subsystems; reactions are grouped by the KEGG pathway of their KEGG reaction, so a group may be only a fragment of its pathway. Arrows are two-way because the pipeline did not curate directions.

1. 4-carboxymethylenebut-2-en-4-olide lactonohydrolase (MNXR60298_i), EC 3.1.1.45
   H2O + trans-dienelactone ⇌ H(+) + maleylacetate  (intracellular)
   Genes: FRAAL0697 or FRAAL1029 or FRAAL4887 or FRAAL5270 or MetaCyc_GJ82_685_MONOMER or MetaCyc_GJ82_4817_MONOMER or MetaCyc_GJ82_5188_MONOMER

2. 4-Carboxymethylenebut-2-en-4-olide lactonohydrolase (MNXR10798_i), EC 3.1.1.45
   H2O + 4-carboxylatomethylenebut-2-en-4-olide ⇌ H(+) + maleylacetate  (intracellular)
   Genes: FRAAL0697 or FRAAL1029 or FRAAL4887 or FRAAL5270 or MetaCyc_GJ82_685_MONOMER or MetaCyc_GJ82_4817_MONOMER or MetaCyc_GJ82_5188_MONOMER

3. R05355 (MNXR13296_i), EC 1.3.1.32
   Cl(-) + maleylacetate + NAD(+) ⇌ NADH(2-) + 2-chloromaleylacetate  (intracellular)

4. R05511 (MNXR16163_i), EC 3.1.1.45
   H2O + cis-2-chloro-4-carboxylatomethylenebut-2-en-1,4-olide ⇌ H(+) + 2-chloromaleylacetate  (intracellular)
   Genes: FRAAL0697 or FRAAL1029 or FRAAL4887 or FRAAL5270

5. R05408 (MNXR16077_i), EC 1.13.11.-
   H2O + 2,6-dichloro-p-hydroquinone + dioxygen ⇌ 2 H(+) + 2-chloromaleylacetate + Cl(-)  (intracellular)

6. Pentachlorophenol,NADPH:oxygen oxidoreductase (hydroxylating, dechloronating) (MNXR56762_i), EC 1.14.13.50
   H2O + Cl(-) + 2 NADP(+) + Tetrachlorohydroquinone ⇌ H(+) + pentachlorophenolate + dioxygen + 2 NADPH  (intracellular)
   Genes: FRAAL2325 or MetaCyc_GJ82_2291_MONOMER

7. benzene,NADH:oxygene 1,2-oxidoreductase (MNXR7517_i), EC 1.14.12.3
   H(+) + NADH(2-) + benzene + dioxygen ⇌ cis-1,2-dihydrobenzene-1,2-diol + NAD(+)  (intracellular)
   Genes: FRAAL3171 or FRAAL4010 or FRAAL4561

8. R05446 (MNXR16113_i), EC 1.14.13.-
   H2O + Cl(-) + 5-chlorohydroxyquinol + 2 NAD(+) ⇌ H(+) + 2 NADH(2-) + 2,5-dichloro-p-quinol + dioxygen  (intracellular)
   Genes: FRAAL3171 or FRAAL4010

9. R05403 (MNXR16072_i), EC 2.5.1.-
   H(+) + glutathione disulfide(2-) + 2,6-dichloro-p-hydroquinone + Cl(-) ⇌ 2,3,6-trichlorohydroquinone + 2 glutathione  (intracellular)

10. R05402 (MNXR41877_i), EC 2.5.1.-
   H(+) + glutathione disulfide(2-) + Cl(-) + 2,3,6-trichlorohydroquinone ⇌ 2 glutathione + Tetrachlorohydroquinone  (intracellular)

11. 4-carboxymethylenebut-2-en-4-olide lactonohydrolase (MNXR60296_i), EC 3.1.1.45
   H2O + 2,5-dichloro-trans-dienelactone ⇌ H(+) + 2,5-dichloro-4-oxohex-2-enedioate(2-)  (intracellular)
   Genes: FRAAL0697 or FRAAL1029 or FRAAL4887 or FRAAL5270

12. Protoanemonin lactonohydrolase (MNXR41907_i), EC 3.1.1.45
   H2O + protoanemonin ⇌ H(+) + cis-Acetylacrylate  (intracellular)
   Genes: FRAAL0697 or FRAAL1029 or FRAAL4887 or FRAAL5270

13. 2,3,5-trichlorodienelactone lactonohydrolase (MNXR61046_i), EC 3.1.1.45
   H2O + 2,3,5-Trichlorodienelactone ⇌ H(+) + 2,3,5-trichloromaleylacetic acid  (intracellular)
   Genes: FRAAL0697 or FRAAL1029 or FRAAL4887 or FRAAL5270